One subsystem of Bdivergens1802A (maureencarey/paradigm), a genome-scale metabolic model of an organism or community that the file does not name: 9 reactions and 3 genes.
The model file names no subsystems; reactions are grouped by the subsystem or pathway that their identifiers have in BiGG, VMH, KEGG or MetaCyc, so a group may be only a fragment of its pathway.

1. Fatty acid  CoA ligase  octadecynoate
   ATP + CoA + Octadecadienoate n C182 → AMP + Octadecynoyl CoA n C182CoA + Diphosphate  (cytoplasm)
   Genes: Bdiv_036170c-t42_1-p1

2. Stearoyl-[acyl-carrier-protein] delta9-desaturase ((9Z)-n-C18:1)
   Oxidized ferredoxin + 4 NADPH + O2 + Octadecanoyl-ACP (n-C18:0ACP) → Reduced ferredoxin + 2 H2O + 4 NADP+ + Cis-octadec-9-enoyl-[acyl-carrier protein] ((9Z)-n-C18:1)  (cytoplasm)
   Genes: Bdiv_002800c-t42_1-p1

3. Acyl-[acyl-carrier-protein] delta9-desaturase ((9Z)-n-C16:1)
   Oxidized ferredoxin + 4 NADPH + O2 + Palmitoyl-ACP (n-C16:0ACP) → Reduced ferredoxin + 2 H2O + Cis-hexadec-9-enoyl-[acyl-carrier protein] (n-C16:1) + 4 NADP+  (cytoplasm)
   Genes: Bdiv_002800c-t42_1-p1

4. Fatty acyl ACP synthase  n C80ACP   mitochondrial  lumped reaction
   Acetyl-ACP + 9 H+ + 3 Malonyl-[acyl-carrier protein] + 6 NADPH → 3 Acyl carrier protein + 3 CO2 + 3 H2O + 6 NADP+ + Octanoyl-ACP (n-C8:0ACP)  (cytoplasm)
   Genes: Bdiv_005070-t42_1-p1

5. Fatty acyl ACP synthase  n C100ACP   mitochondrial
   3 H+ + Malonyl-[acyl-carrier protein] + 2 NADPH + Octanoyl-ACP (n-C8:0ACP) → Acyl carrier protein + CO2 + Decanoyl-ACP (n-C10:0ACP) + H2O + 2 NADP+  (cytoplasm)
   Genes: Bdiv_005070-t42_1-p1

6. Fatty acyl ACP synthase  n C141ACP   mitochondrial
   Dodecanoyl-ACP (n-C12:0ACP) + 4 H+ + Malonyl-[acyl-carrier protein] + 3 NADPH + O2 → Acyl carrier protein + CO2 + 3 H2O + 3 NADP+ + Cis-tetradec-7-enoyl-[acyl-carrier protein] (n-C14:1)  (cytoplasm)
   Genes: Bdiv_005070-t42_1-p1

7. Fatty acyl ACP synthase  n C161ACP   mitochondrial
   4 H+ + Malonyl-[acyl-carrier protein] + Myristoyl-ACP (n-C14:0ACP) + 3 NADPH + O2 → Acyl carrier protein + CO2 + 3 H2O + Cis-hexadec-9-enoyl-[acyl-carrier protein] (n-C16:1) + 3 NADP+  (cytoplasm)
   Genes: Bdiv_005070-t42_1-p1

8. Fatty acyl ACP synthase  n C181ACP   mitochondrial
   4 H+ + Malonyl-[acyl-carrier protein] + 3 NADPH + O2 + Palmitoyl-ACP (n-C16:0ACP) → Acyl carrier protein + CO2 + 3 H2O + 3 NADP+ + Cis-octadec-11-enoyl-[acyl-carrier protein] (n-C18:1)  (cytoplasm)
   Genes: Bdiv_005070-t42_1-p1

9. Fatty acyl ACP synthase  n C182ACP   mitochondrial
   5 H+ + Malonyl-[acyl-carrier protein] + 4 NADPH + 2 O2 + Palmitoyl-ACP (n-C16:0ACP) → Acyl carrier protein + CO2 + 5 H2O + 4 NADP+ + Octadecynoyl ACP n C182ACP  (cytoplasm)
   Genes: Bdiv_005070-t42_1-p1

Subsystem: Fatty acid biosynthesis